Fatty acid elongation in Lacticaseibacillus casei
Subsystem of Lactobacillus casei strain 844_LCAS (Tjmoutinho/Lactobacillus), a genome-scale metabolic model of Lacticaseibacillus casei. It holds 6 reactions and 1 gene.
The model file names no subsystems; reactions are grouped by the subsystem or pathway that their identifiers have in BiGG, VMH, KEGG or MetaCyc, so a group may be only a fragment of its pathway.

1. Hexanoyl-CoA:acetyl-CoA C-acyltransferase, EC 2.3.1.16
   Acetyl-CoA + Hexanoyl-CoA <-> CoA + 3-Oxooctanoyl-CoA  (cytosol)
   Genes: 1582__SBML_DOTSBML_DOT__peg.943

2. Octanoyl-CoA:acetyl-CoA C-acyltransferase, EC 2.3.1.16
   Acetyl-CoA + Octanoyl-CoA <-> CoA + 3-Oxodecanoyl-CoA  (cytosol)
   Genes: 1582__SBML_DOTSBML_DOT__peg.943

3. myristoyl-CoA:acetylCoA C-myristoyltransferase, EC 2.3.1.155, 2.3.1.16
   Acetyl-CoA + Myristoyl-CoA <-> CoA + 3-Oxopalmitoyl-CoA  (cytosol)
   Genes: 1582__SBML_DOTSBML_DOT__peg.943

4. Decanoyl-CoA:acetyl-CoA C-acyltransferase, EC 2.3.1.16
   Acetyl-CoA + Decanoyl-CoA <-> CoA + 3-Oxododecanoyl-CoA  (cytosol)
   Genes: 1582__SBML_DOTSBML_DOT__peg.943

5. butanoyl-CoA:acetyl-CoA C-butanoyltransferase, EC 2.3.1.16, 2.3.1.9
   Acetyl-CoA + Butyryl-CoA <-> CoA + 3-Oxohexanoyl-CoA  (cytosol)
   Genes: 1582__SBML_DOTSBML_DOT__peg.943 or 1582__SBML_DOTSBML_DOT__peg.943

6. Lauroyl-CoA:acetyl-CoA C-acyltransferase, EC 2.3.1.16
   Acetyl-CoA + Lauroyl-CoA <-> CoA + 3-Oxotetradecanoyl-CoA  (cytosol)
   Genes: 1582__SBML_DOTSBML_DOT__peg.943